A KEGG organism pathway
Organism: Arthrobacter sp. EM1 (Prokaryotes > Bacteria > Actinomycetota > Arthrobacter)
Derived from the reference map by orthology, which does not show that the pathway is active here.
Only part of this genome's gene assignments is listed here.

## Reactions
  1-Deoxy-D-xylulose 5-phosphate => 2-C-Methyl-D-erythritol 4-phosphate. 2-C-Methyl-D-erythritol 4-phosphate + NADP+ <=> 1-Deoxy-D-xylulose 5-phosphate + NADPH + H+ (R05688, EC 1.1.1.267). Catalysed by 1-deoxy-D-xylulose-5-phosphate reductoisomerase: dxr (QI450_04050).
  2-C-Methyl-D-erythritol 2,4-cyclodiphosphate => 1-Hydroxy-2-methyl-2-butenyl 4-diphosphate. 2-C-Methyl-D-erythritol 2,4-cyclodiphosphate + 2 Reduced ferredoxin <=> 1-Hydroxy-2-methyl-2-butenyl 4-diphosphate + H2O + 2 Oxidized ferredoxin (R08689, EC 1.17.7.1). Catalysed by (E)-4-hydroxy-3-methylbut-2-enyl-diphosphate synthase: ispG (QI450_04075).
  2-C-Methyl-D-erythritol 2,4-cyclodiphosphate => 1-Hydroxy-2-methyl-2-butenyl 4-diphosphate. 1-Hydroxy-2-methyl-2-butenyl 4-diphosphate + H2O + Oxidized flavodoxin <=> 2-C-Methyl-D-erythritol 2,4-cyclodiphosphate + Reduced flavodoxin (R10859, EC 1.17.7.3). Catalysed by (E)-4-hydroxy-3-methylbut-2-enyl-diphosphate synthase: ispG.

This pathway is Terpenoid backbone biosynthesis - Arthrobacter sp. EM1.
KEGG pathway arte00900
Class: Metabolism > Metabolism of terpenoids and polyketides

Terpenoids, also known as isoprenoids, are a large class of natural products consisting of isoprene (C5) units. There are two biosynthetic pathways, the mevalonate pathway and the non-mevalonate pathway or the MEP/DOXP pathway, for the terpenoid building blocks: isopentenyl diphosphate (IPP) and dimethylallyl diphosphate (DMAPP). The action of prenyltransferases then generates higher-order building blocks: geranyl diphosphate (GPP), farsenyl diphosphate (FPP), and geranylgeranyl diphosphate (GGPP), which are the precursors of monoterpenoids (C10), sesquiterpenoids (C15), and diterpenoids (C20), respectively. Condensation of these building blocks gives rise to the precursors of sterols (C30) and carotenoids (C40). The MEP/DOXP pathway is absent in higher animals and fungi, but in green plants the MEP/DOXP and mevalonate pathways co-exist in separate cellular compartments. The MEP/DOXP pathway, operating in the plastids, is responsible for the formation of essential oil monoterpenes and linalyl acetate, some sesquiterpenes, diterpenes, and carotenoids and phytol. The mevalonate pathway, operating in the cytosol, gives rise to triterpenes, sterols, and most sesquiterpenes.
